iBsu1147R (tibbdc/ECMpy): Phenylalanine, tyrosine and tryptophan biosynthesis
Organism: Bacillus subtilis subsp. subtilis str. 168
7 reactions and 8 genes.
The model file names no subsystems; reactions are grouped by the subsystem or pathway that their identifiers have in BiGG, VMH, KEGG or MetaCyc, so a group may be only a fragment of its pathway.

- L-Arogenate + H+ => CO2 + H2O + L-Phenylalanine in the cytosol. L-Arogenate hydro-lyase (EC 4.2.1.51, 4.2.1.91), no gene assigned.
- 5-O-(1-Carboxyvinyl)-3-phosphoshikimate => Chorismate + H+ + Orthophosphate in the cytosol. Chorismate synthase (EC 4.2.3.5), encoded by aroF.
- Chorismate + NH3 => Anthranilate + H2O + H+ + Pyruvate in the cytosol. Anthranilate synthase, aminase component (EC 4.1.3.27);Anthranilate synthase, amidotransferase component (EC 4.1.3.27)|Para-aminobenzoate synthase, amidotransferase component (EC 2.6.1.85)(BSU00750), encoded by trpE and pabA.
- L-Arogenate + Oxaloacetate <=> L-Aspartate + Prephenate in the cytosol. Biosynthetic Aromatic amino acid aminotransferase beta (EC 2.6.1.57)|Histidinol-phosphate aminotransferase (EC 2.6.1.9), encoded by hisC.
- NAD+ + Prephenate => 3-(4-Hydroxyphenyl)pyruvate + CO2 + NADH in the cytosol. Prephenate dehydrogenase (EC 1.3.1.12), encoded by tyrA.
- ATP + Shikimate => ADP + Shikimate 3-phosphate in the cytosol. Shikimate kinase I (EC 2.7.1.71), encoded by aroK.
- Indoleglycerol phosphate + L-Serine <=> (2R)-2-Hydroxy-3-(phosphonooxy)-propanal + H2O + L-Tryptophan in the cytosol. Tryptophan synthase alpha chain (EC 4.2.1.20);Tryptophan synthase beta chain (EC 4.2.1.20)(BSU22640), encoded by trpA and trpB.